Lipopolysaccharide biosynthesis in Roseiflexus castenholzii DSM 13941
Subsystem of KBase model GCF_000017805.1, a genome-scale metabolic model of Roseiflexus castenholzii DSM 13941. It holds 18 reactions and 1 gene.
The model file names no subsystems; reactions are grouped by the subsystem or pathway that their identifiers have in BiGG, VMH, KEGG or MetaCyc, so a group may be only a fragment of its pathway.

- UDP-N-acetylglucosamine + H+ + HMA => UDP-3-O-(beta-hydroxymyristoyl)-N-acetylglucosamine + ACP in the cytosol. (R)-3-Hydroxytetradecanoly-[acyl-carrier-protein]:UDP-N-acetyl-glucosamine 3-O-(3-hydroxytetradecanoyl)transferase (EC 2.3.1.129), no gene assigned.
- H2O + UDP-3-O-(beta-hydroxymyristoyl)-N-acetylglucosamine => Acetate + UDP-3-O-(beta-hydroxymyristoyl)-D-glucosamine in the cytosol. UDP-3-O-[(3R)-3-hydroxymyristoyl]-N-acetylglucosamine amidohydrolase (EC 3.5.1.108), no gene assigned.
- UDP-3-O-(beta-hydroxymyristoyl)-D-glucosamine + HMA => UDP-2,3-bis(3-hydroxytetradecanoyl)glucosamine + ACP in the cytosol. (3R)-3-hydroxymyristoyl-[acyl-carrier protein]:UDP-3-O-[(3R)-3-hydroxymyristoyl]-alpha-D-glucosamine N-acetyltransferase (EC 2.3.1.191), no gene assigned.
- H2O + UDP-2,3-bis(3-hydroxytetradecanoyl)glucosamine => 2 H+ + UMP + Lipid X in the cytosol. UDP-2,3-bis[(3R)-3-hydroxymyristoyl]-alpha-D-glucosamine 2,3-bis[(3R)-3-hydroxymyristoyl]-beta-D-glucosaminyl 1-phosphate phosphohydrolase (EC 3.6.1.54), no gene assigned.
- UDP-2,3-bis(3-hydroxytetradecanoyl)glucosamine + Lipid X => UDP + Lipid A disaccharide in the cytosol. UDP-2,3-bis(3-hydroxytetradecanoyl)glucosamine:2,3-bis-(3-hydroxytetradecanoyl)-alpha-D-glucosaminyl-1-phosphate 2,3-bis(3-hydroxytetradecanoyl)-glucosaminyltransferase (EC 2.4.1.182), no gene assigned.
- ATP + Lipid A disaccharide => ADP + H+ + Lipid IV(A) in the cytosol. ATP:2,3,2',3'-tetrakis(3-hydroxytetradecanoyl)-D-glucosaminyl-beta-D-1,6-glucosaminyl-alpha-phosphate 4-O'-phosphotransferase (EC 2.7.1.130), no gene assigned.
- CMP-KDO + Lipid IV(A) => CMP + H+ + KDO-lipid IV(A) in the cytosol. CMP-3-deoxy-D-manno-oct-2-ulosonate:lipid IVA 3-deoxy-D-manno-oct-2-ulosonate transferase (EC 2.4.99.12), no gene assigned.
- CMP-KDO + KDO-lipid IV(A) => CMP + H+ + kdo2-lipid iva in the cytosol. CMP-3-deoxy-D-manno-oct-2-ulosonate:(KDO)-lipid IVA 3-deoxy-D-manno-oct-2-ulosonate transferase (EC 2.4.99.13), no gene assigned.
- kdo2-lipid iva + Dodecanoyl-ACP => Lauroyl-KDO2-lipid IV(A) + ACP in the cytosol. Endotoxin Synthesis (lauroyl transferase) (EC 2.3.1.-, 2.3.1.241), no gene assigned.
- Lauroyl-KDO2-lipid IV(A) + Myristoyl-ACP => kdo2-lipid a + ACP in the cytosol. Endotoxin Synthesis (myristoyl transferase) (EC 2.3.1.-), no gene assigned.
- H2O + Phosphoenolpyruvate + D-Arabinose5-phosphate => Phosphate + 3-Deoxy-D-manno-octulosonate8-phosphate in the cytosol. phosphoenolpyruvate:D-arabinose-5-phosphate C-(1-carboxyvinyl)transferase (phosphate-hydrolysing, 2-carboxy-2-oxoethyl-forming) (EC 2.5.1.55, 4.1.2.16), no gene assigned.
- H2O + 3-Deoxy-D-manno-octulosonate8-phosphate => Phosphate + KDO in the cytosol. 3-Deoxy-D-manno-octulosonate-8-phosphate 8-phosphohydrolase (EC 3.1.3.45), no gene assigned.
- CTP + KDO => PPi + H+ + CMP-KDO in the cytosol. CTP:3-deoxy-D-manno-octulosonate cytidylyltransferase (EC 2.7.7.38), no gene assigned.
- Sedoheptulose7-phosphate => D-Glycero-D-manno-heptose7-phosphate in the cytosol. D-glycero-beta-D-manno-heptose-7-phosphate aldose-ketose-isomerase (EC 5.3.1.28), no gene assigned.
- ATP + D-Glycero-D-manno-heptose7-phosphate => ADP + H+ + D-Glycero-D-manno-heptose1-7-bisphosphate in the cytosol. ATP:D-glycero-beta-D-manno-heptose 7-phosphate 1-phosphotransferase (EC 2.7.1.167), no gene assigned.
- H2O + D-Glycero-D-manno-heptose1-7-bisphosphate => Phosphate + D-Glycero-D-manno-heptose1-phosphate in the cytosol. D-glycero-beta-D-manno-heptose 1,7-bisphosphate 7-phosphohydrolase (EC 3.1.3.82), encoded by RCAS_RS02325.
- ATP + D-Glycero-D-manno-heptose1-phosphate => PPi + ADP-D-glycero-D-manno-heptose in the cytosol. ATP:D-glycero-beta-D-manno-heptose 1-phosphate adenylyltransferase (EC 2.7.7.70), no gene assigned.
- ADP-D-glycero-D-manno-heptose => ADP-L-glycero-D-manno-heptose in the cytosol. ADP-D-glycero-D-manno-heptose 6-epimerase (EC 5.1.3.20), no gene assigned.